Protein assembly in Homo sapiens
Subsystem of blankName (saracardoso/Metabolic_Models), a genome-scale metabolic model of Homo sapiens. It holds 24 reactions and 13 genes.

1. MAR05151
   1827 ATP + 13 glycyl-tRNA(gly) + 1828 H2O + 63 L-alanyl-tRNA(ala) + 27 L-arginyl-tRNA(arg) + 17 L-asparaginyl-tRNA(asn) + 36 L-aspartyl-tRNA(asp) + 35 L-cysteinyl-tRNA(cys) + 20 L-glutaminyl-tRNA(gln) + 62 L-glutamyl-tRNA(glu) + 16 L-histidyl-tRNA(his) + 9 L-isoleucyl-tRNA(ile) + 64 L-leucyl-tRNA(leu) + 60 L-lysyl-tRNA(lys) + 7 L-methionyl-tRNA(met) + 35 L-phenylalanyl-tRNA(phe) + 24 L-prolyl-tRNA(pro) + 28 L-seryl-tRNA(ser) + 29 L-threonyl-tRNA(thr) + 2 L-tryptophanyl-tRNA(trp) + 19 L-tyrosyl-tRNA(tyr) + 43 L-valyl-tRNA(val) => 1827 ADP + albumin + 2425 H+ + 1827 Pi + 63 tRNA(ala) + 27 tRNA(arg) + 17 tRNA(asn) + 36 tRNA(asp) + 35 tRNA(cys) + 20 tRNA(gln) + 62 tRNA(glu) + 13 tRNA(gly) + 16 tRNA(his) + 9 tRNA(ile) + 64 tRNA(leu) + 60 tRNA(lys) + 7 tRNA(met) + 35 tRNA(phe) + 24 tRNA(pro) + 28 tRNA(ser) + 29 tRNA(thr) + 2 tRNA(trp) + 19 tRNA(tyr) + 43 tRNA(val)  (cytosol)
   Genes: ALB Closed in the default model.

2. MAR05152
   1269 ATP + 16 glycyl-tRNA(gly) + 1270 H2O + 34 L-alanyl-tRNA(ala) + 16 L-arginyl-tRNA(arg) + 19 L-asparaginyl-tRNA(asn) + 25 L-aspartyl-tRNA(asp) + 3 L-cysteinyl-tRNA(cys) + 17 L-glutaminyl-tRNA(gln) + 29 L-glutamyl-tRNA(glu) + 9 L-histidyl-tRNA(his) + 20 L-isoleucyl-tRNA(ile) + 59 L-leucyl-tRNA(leu) + 26 L-lysyl-tRNA(lys) + 14 L-methionyl-tRNA(met) + 25 L-phenylalanyl-tRNA(phe) + 16 L-prolyl-tRNA(pro) + 30 L-seryl-tRNA(ser) + 29 L-threonyl-tRNA(thr) + 3 L-tryptophanyl-tRNA(trp) + 9 L-tyrosyl-tRNA(tyr) + 24 L-valyl-tRNA(val) => 1269 ADP + antichymotrypsin + 1680 H+ + 1269 Pi + 34 tRNA(ala) + 16 tRNA(arg) + 19 tRNA(asn) + 25 tRNA(asp) + 3 tRNA(cys) + 17 tRNA(gln) + 29 tRNA(glu) + 16 tRNA(gly) + 9 tRNA(his) + 20 tRNA(ile) + 59 tRNA(leu) + 26 tRNA(lys) + 14 tRNA(met) + 25 tRNA(phe) + 16 tRNA(pro) + 30 tRNA(ser) + 29 tRNA(thr) + 3 tRNA(trp) + 9 tRNA(tyr) + 24 tRNA(val)  (cytosol)
   Genes: SERPINA3 Closed in the default model.

3. MAR05153
   1254 ATP + 24 glycyl-tRNA(gly) + 1255 H2O + 26 L-alanyl-tRNA(ala) + 7 L-arginyl-tRNA(arg) + 19 L-asparaginyl-tRNA(asn) + 24 L-aspartyl-tRNA(asp) + 3 L-cysteinyl-tRNA(cys) + 18 L-glutaminyl-tRNA(gln) + 32 L-glutamyl-tRNA(glu) + 13 L-histidyl-tRNA(his) + 20 L-isoleucyl-tRNA(ile) + 51 L-leucyl-tRNA(leu) + 34 L-lysyl-tRNA(lys) + 10 L-methionyl-tRNA(met) + 27 L-phenylalanyl-tRNA(phe) + 19 L-prolyl-tRNA(pro) + 25 L-seryl-tRNA(ser) + 30 L-threonyl-tRNA(thr) + 3 L-tryptophanyl-tRNA(trp) + 6 L-tyrosyl-tRNA(tyr) + 27 L-valyl-tRNA(val) => 1254 ADP + antitrypsin + 1657 H+ + 1254 Pi + 26 tRNA(ala) + 7 tRNA(arg) + 19 tRNA(asn) + 24 tRNA(asp) + 3 tRNA(cys) + 18 tRNA(gln) + 32 tRNA(glu) + 24 tRNA(gly) + 13 tRNA(his) + 20 tRNA(ile) + 51 tRNA(leu) + 34 tRNA(lys) + 10 tRNA(met) + 27 tRNA(phe) + 19 tRNA(pro) + 25 tRNA(ser) + 30 tRNA(thr) + 3 tRNA(trp) + 6 tRNA(tyr) + 27 tRNA(val)  (cytosol)
   Genes: SERPINA1 Closed in the default model.

4. MAR05154
   13683 ATP + 207 glycyl-tRNA(gly) + 13684 H2O + 275 L-alanyl-tRNA(ala) + 150 L-arginyl-tRNA(arg) + 247 L-asparaginyl-tRNA(asn) + 233 L-aspartyl-tRNA(asp) + 25 L-cysteinyl-tRNA(cys) + 230 L-glutaminyl-tRNA(gln) + 298 L-glutamyl-tRNA(glu) + 115 L-histidyl-tRNA(his) + 285 L-isoleucyl-tRNA(ile) + 533 L-leucyl-tRNA(leu) + 357 L-lysyl-tRNA(lys) + 79 L-methionyl-tRNA(met) + 224 L-phenylalanyl-tRNA(phe) + 171 L-prolyl-tRNA(pro) + 392 L-seryl-tRNA(ser) + 300 L-threonyl-tRNA(thr) + 37 L-tryptophanyl-tRNA(trp) + 151 L-tyrosyl-tRNA(tyr) + 252 L-valyl-tRNA(val) => 13683 ADP + apoB100 + 18220 H+ + 13683 Pi + 275 tRNA(ala) + 150 tRNA(arg) + 247 tRNA(asn) + 233 tRNA(asp) + 25 tRNA(cys) + 230 tRNA(gln) + 298 tRNA(glu) + 207 tRNA(gly) + 115 tRNA(his) + 285 tRNA(ile) + 533 tRNA(leu) + 357 tRNA(lys) + 79 tRNA(met) + 224 tRNA(phe) + 171 tRNA(pro) + 392 tRNA(ser) + 300 tRNA(thr) + 37 tRNA(trp) + 151 tRNA(tyr) + 252 tRNA(val)  (cytosol)
   Genes: APOB Closed in the default model.

5. MAR05155
   372 ATP + 6 glycyl-tRNA(gly) + 373 H2O + 11 L-alanyl-tRNA(ala) + 9 L-arginyl-tRNA(arg) + L-asparaginyl-tRNA(asn) + 8 L-aspartyl-tRNA(asp) + 2 L-cysteinyl-tRNA(cys) + 7 L-glutaminyl-tRNA(gln) + 5 L-glutamyl-tRNA(glu) + L-histidyl-tRNA(his) + 4 L-isoleucyl-tRNA(ile) + 20 L-leucyl-tRNA(leu) + 4 L-lysyl-tRNA(lys) + 5 L-methionyl-tRNA(met) + 3 L-phenylalanyl-tRNA(phe) + 9 L-prolyl-tRNA(pro) + 8 L-seryl-tRNA(ser) + 6 L-threonyl-tRNA(thr) + 4 L-tyrosyl-tRNA(tyr) + 11 L-valyl-tRNA(val) => 372 ADP + apo-[ACP] + 496 H+ + 372 Pi + 11 tRNA(ala) + 9 tRNA(arg) + tRNA(asn) + 8 tRNA(asp) + 2 tRNA(cys) + 7 tRNA(gln) + 5 tRNA(glu) + 6 tRNA(gly) + tRNA(his) + 4 tRNA(ile) + 20 tRNA(leu) + 4 tRNA(lys) + 5 tRNA(met) + 3 tRNA(phe) + 9 tRNA(pro) + 8 tRNA(ser) + 6 tRNA(thr) + 4 tRNA(tyr) + 11 tRNA(val)  (cytosol) Closed in the default model.

6. MAR05156
   261 ATP + 3 glycyl-tRNA(gly) + 262 H2O + 3 L-alanyl-tRNA(ala) + L-arginyl-tRNA(arg) + L-asparaginyl-tRNA(asn) + 13 L-aspartyl-tRNA(asp) + L-cysteinyl-tRNA(cys) + 3 L-glutaminyl-tRNA(gln) + 9 L-glutamyl-tRNA(glu) + L-histidyl-tRNA(his) + 8 L-isoleucyl-tRNA(ile) + 10 L-leucyl-tRNA(leu) + 7 L-lysyl-tRNA(lys) + 5 L-methionyl-tRNA(met) + 3 L-phenylalanyl-tRNA(phe) + 5 L-prolyl-tRNA(pro) + 3 L-seryl-tRNA(ser) + L-threonyl-tRNA(thr) + 4 L-tyrosyl-tRNA(tyr) + 6 L-valyl-tRNA(val) => 261 ADP + 334 H+ + mitoApo-[ACP] + 261 Pi + 3 tRNA(ala) + tRNA(arg) + tRNA(asn) + 13 tRNA(asp) + tRNA(cys) + 3 tRNA(gln) + 9 tRNA(glu) + 3 tRNA(gly) + tRNA(his) + 8 tRNA(ile) + 10 tRNA(leu) + 7 tRNA(lys) + 5 tRNA(met) + 3 tRNA(phe) + 5 tRNA(pro) + 3 tRNA(ser) + tRNA(thr) + 4 tRNA(tyr) + 6 tRNA(val)  (cytosol) Closed in the default model.

7. MAR05157
   249 ATP + 3 glycyl-tRNA(gly) + 250 H2O + 5 L-alanyl-tRNA(ala) + 4 L-arginyl-tRNA(arg) + L-asparaginyl-tRNA(asn) + 4 L-aspartyl-tRNA(asp) + 3 L-glutaminyl-tRNA(gln) + 8 L-glutamyl-tRNA(glu) + 4 L-isoleucyl-tRNA(ile) + 12 L-leucyl-tRNA(leu) + 9 L-lysyl-tRNA(lys) + 2 L-methionyl-tRNA(met) + 4 L-phenylalanyl-tRNA(phe) + 4 L-prolyl-tRNA(pro) + 9 L-seryl-tRNA(ser) + 3 L-threonyl-tRNA(thr) + L-tryptophanyl-tRNA(trp) + 7 L-valyl-tRNA(val) => 249 ADP + apoC1 + 333 H+ + 249 Pi + 5 tRNA(ala) + 4 tRNA(arg) + tRNA(asn) + 4 tRNA(asp) + 3 tRNA(gln) + 8 tRNA(glu) + 3 tRNA(gly) + 4 tRNA(ile) + 12 tRNA(leu) + 9 tRNA(lys) + 2 tRNA(met) + 4 tRNA(phe) + 4 tRNA(pro) + 9 tRNA(ser) + 3 tRNA(thr) + tRNA(trp) + 7 tRNA(val)  (cytosol)
   Genes: APOC1 Closed in the default model.

8. MAR05158
   303 ATP + 5 glycyl-tRNA(gly) + 304 H2O + 7 L-alanyl-tRNA(ala) + 2 L-arginyl-tRNA(arg) + L-asparaginyl-tRNA(asn) + 4 L-aspartyl-tRNA(asp) + 8 L-glutaminyl-tRNA(gln) + 8 L-glutamyl-tRNA(glu) + L-isoleucyl-tRNA(ile) + 15 L-leucyl-tRNA(leu) + 6 L-lysyl-tRNA(lys) + 3 L-methionyl-tRNA(met) + 4 L-phenylalanyl-tRNA(phe) + 5 L-prolyl-tRNA(pro) + 9 L-seryl-tRNA(ser) + 10 L-threonyl-tRNA(thr) + L-tryptophanyl-tRNA(trp) + 5 L-tyrosyl-tRNA(tyr) + 7 L-valyl-tRNA(val) => 303 ADP + apoC2 + 400 H+ + 303 Pi + 7 tRNA(ala) + 2 tRNA(arg) + tRNA(asn) + 4 tRNA(asp) + 8 tRNA(gln) + 8 tRNA(glu) + 5 tRNA(gly) + tRNA(ile) + 15 tRNA(leu) + 6 tRNA(lys) + 3 tRNA(met) + 4 tRNA(phe) + 5 tRNA(pro) + 9 tRNA(ser) + 10 tRNA(thr) + tRNA(trp) + 5 tRNA(tyr) + 7 tRNA(val)  (cytosol)
   Genes: APOC2 Closed in the default model.

9. MAR05159
   297 ATP + 3 glycyl-tRNA(gly) + 298 H2O + 15 L-alanyl-tRNA(ala) + 4 L-arginyl-tRNA(arg) + 7 L-aspartyl-tRNA(asp) + 6 L-glutaminyl-tRNA(gln) + 5 L-glutamyl-tRNA(glu) + L-histidyl-tRNA(his) + 11 L-leucyl-tRNA(leu) + 6 L-lysyl-tRNA(lys) + 3 L-methionyl-tRNA(met) + 4 L-phenylalanyl-tRNA(phe) + 3 L-prolyl-tRNA(pro) + 12 L-seryl-tRNA(ser) + 5 L-threonyl-tRNA(thr) + 3 L-tryptophanyl-tRNA(trp) + 2 L-tyrosyl-tRNA(tyr) + 9 L-valyl-tRNA(val) => 297 ADP + apoC3 + 394 H+ + 297 Pi + 15 tRNA(ala) + 4 tRNA(arg) + 7 tRNA(asp) + 6 tRNA(gln) + 5 tRNA(glu) + 3 tRNA(gly) + tRNA(his) + 11 tRNA(leu) + 6 tRNA(lys) + 3 tRNA(met) + 4 tRNA(phe) + 3 tRNA(pro) + 12 tRNA(ser) + 5 tRNA(thr) + 3 tRNA(trp) + 2 tRNA(tyr) + 9 tRNA(val)  (cytosol)
   Genes: APOC3 Closed in the default model.

10. MAR05160
   8022 ATP + 262 glycyl-tRNA(gly) + 8023 H2O + 134 L-alanyl-tRNA(ala) + 134 L-arginyl-tRNA(arg) + 138 L-asparaginyl-tRNA(asn) + 176 L-aspartyl-tRNA(asp) + 48 L-cysteinyl-tRNA(cys) + 110 L-glutaminyl-tRNA(gln) + 186 L-glutamyl-tRNA(glu) + 62 L-histidyl-tRNA(his) + 104 L-isoleucyl-tRNA(ile) + 166 L-leucyl-tRNA(leu) + 154 L-lysyl-tRNA(lys) + 48 L-methionyl-tRNA(met) + 98 L-phenylalanyl-tRNA(phe) + 114 L-prolyl-tRNA(pro) + 278 L-seryl-tRNA(ser) + 182 L-threonyl-tRNA(thr) + 60 L-tryptophanyl-tRNA(trp) + 98 L-tyrosyl-tRNA(tyr) + 122 L-valyl-tRNA(val) => 8022 ADP + fibrinogen + 10622 H+ + 8022 Pi + 134 tRNA(ala) + 134 tRNA(arg) + 138 tRNA(asn) + 176 tRNA(asp) + 48 tRNA(cys) + 110 tRNA(gln) + 186 tRNA(glu) + 262 tRNA(gly) + 62 tRNA(his) + 104 tRNA(ile) + 166 tRNA(leu) + 154 tRNA(lys) + 48 tRNA(met) + 98 tRNA(phe) + 114 tRNA(pro) + 278 tRNA(ser) + 182 tRNA(thr) + 60 tRNA(trp) + 98 tRNA(tyr) + 122 tRNA(val)  (cytosol)
   Genes: FGA Closed in the default model.

11. MAR05161
   1218 ATP + 31 glycyl-tRNA(gly) + 1219 H2O + 30 L-alanyl-tRNA(ala) + 9 L-arginyl-tRNA(arg) + 21 L-asparaginyl-tRNA(asn) + 25 L-aspartyl-tRNA(asp) + 12 L-cysteinyl-tRNA(cys) + 17 L-glutaminyl-tRNA(gln) + 25 L-glutamyl-tRNA(glu) + 13 L-histidyl-tRNA(his) + 18 L-isoleucyl-tRNA(ile) + 31 L-leucyl-tRNA(leu) + 35 L-lysyl-tRNA(lys) + 5 L-methionyl-tRNA(met) + 8 L-phenylalanyl-tRNA(phe) + 21 L-prolyl-tRNA(pro) + 18 L-seryl-tRNA(ser) + 22 L-threonyl-tRNA(thr) + 8 L-tryptophanyl-tRNA(trp) + 21 L-tyrosyl-tRNA(tyr) + 36 L-valyl-tRNA(val) => 1218 ADP + 1618 H+ + haptoglobin + 1218 Pi + 30 tRNA(ala) + 9 tRNA(arg) + 21 tRNA(asn) + 25 tRNA(asp) + 12 tRNA(cys) + 17 tRNA(gln) + 25 tRNA(glu) + 31 tRNA(gly) + 13 tRNA(his) + 18 tRNA(ile) + 31 tRNA(leu) + 35 tRNA(lys) + 5 tRNA(met) + 8 tRNA(phe) + 21 tRNA(pro) + 18 tRNA(ser) + 22 tRNA(thr) + 8 tRNA(trp) + 21 tRNA(tyr) + 36 tRNA(val)  (cytosol) Closed in the default model.

12. MAR05162
   2430 ATP + 62 glycyl-tRNA(gly) + 2431 H2O + 37 L-alanyl-tRNA(ala) + 42 L-arginyl-tRNA(arg) + 40 L-asparaginyl-tRNA(asn) + 36 L-aspartyl-tRNA(asp) + 48 L-cysteinyl-tRNA(cys) + 31 L-glutaminyl-tRNA(gln) + 56 L-glutamyl-tRNA(glu) + 24 L-histidyl-tRNA(his) + 22 L-isoleucyl-tRNA(ile) + 48 L-leucyl-tRNA(leu) + 49 L-lysyl-tRNA(lys) + 11 L-methionyl-tRNA(met) + 21 L-phenylalanyl-tRNA(phe) + 69 L-prolyl-tRNA(pro) + 56 L-seryl-tRNA(ser) + 61 L-threonyl-tRNA(thr) + 19 L-tryptophanyl-tRNA(trp) + 30 L-tyrosyl-tRNA(tyr) + 48 L-valyl-tRNA(val) => 2430 ADP + 3239 H+ + 2430 Pi + plasminogen + 37 tRNA(ala) + 42 tRNA(arg) + 40 tRNA(asn) + 36 tRNA(asp) + 48 tRNA(cys) + 31 tRNA(gln) + 56 tRNA(glu) + 62 tRNA(gly) + 24 tRNA(his) + 22 tRNA(ile) + 48 tRNA(leu) + 49 tRNA(lys) + 11 tRNA(met) + 21 tRNA(phe) + 69 tRNA(pro) + 56 tRNA(ser) + 61 tRNA(thr) + 19 tRNA(trp) + 30 tRNA(tyr) + 48 tRNA(val)  (cytosol)
   Genes: PLG Closed in the default model.

13. MAR05163
   1866 ATP + 49 glycyl-tRNA(gly) + 1867 H2O + 42 L-alanyl-tRNA(ala) + 44 L-arginyl-tRNA(arg) + 25 L-asparaginyl-tRNA(asn) + 35 L-aspartyl-tRNA(asp) + 26 L-cysteinyl-tRNA(cys) + 26 L-glutaminyl-tRNA(gln) + 51 L-glutamyl-tRNA(glu) + 13 L-histidyl-tRNA(his) + 22 L-isoleucyl-tRNA(ile) + 51 L-leucyl-tRNA(leu) + 29 L-lysyl-tRNA(lys) + 9 L-methionyl-tRNA(met) + 21 L-phenylalanyl-tRNA(phe) + 33 L-prolyl-tRNA(pro) + 38 L-seryl-tRNA(ser) + 36 L-threonyl-tRNA(thr) + 14 L-tryptophanyl-tRNA(trp) + 21 L-tyrosyl-tRNA(tyr) + 37 L-valyl-tRNA(val) => 1866 ADP + 2475 H+ + 1866 Pi + prothrombin + 42 tRNA(ala) + 44 tRNA(arg) + 25 tRNA(asn) + 35 tRNA(asp) + 26 tRNA(cys) + 26 tRNA(gln) + 51 tRNA(glu) + 49 tRNA(gly) + 13 tRNA(his) + 22 tRNA(ile) + 51 tRNA(leu) + 29 tRNA(lys) + 9 tRNA(met) + 21 tRNA(phe) + 33 tRNA(pro) + 38 tRNA(ser) + 36 tRNA(thr) + 14 tRNA(trp) + 21 tRNA(tyr) + 37 tRNA(val)  (cytosol)
   Genes: F2 Closed in the default model.

14. MAR05164
   2094 ATP + 52 glycyl-tRNA(gly) + 2095 H2O + 61 L-alanyl-tRNA(ala) + 27 L-arginyl-tRNA(arg) + 34 L-asparaginyl-tRNA(asn) + 45 L-aspartyl-tRNA(asp) + 40 L-cysteinyl-tRNA(cys) + 17 L-glutaminyl-tRNA(gln) + 42 L-glutamyl-tRNA(glu) + 19 L-histidyl-tRNA(his) + 15 L-isoleucyl-tRNA(ile) + 65 L-leucyl-tRNA(leu) + 58 L-lysyl-tRNA(lys) + 10 L-methionyl-tRNA(met) + 28 L-phenylalanyl-tRNA(phe) + 32 L-prolyl-tRNA(pro) + 41 L-seryl-tRNA(ser) + 30 L-threonyl-tRNA(thr) + 8 L-tryptophanyl-tRNA(trp) + 26 L-tyrosyl-tRNA(tyr) + 48 L-valyl-tRNA(val) => MAM00186c + 2094 ADP + 2790 H+ + 2094 Pi + 61 tRNA(ala) + 27 tRNA(arg) + 34 tRNA(asn) + 45 tRNA(asp) + 40 tRNA(cys) + 17 tRNA(gln) + 42 tRNA(glu) + 52 tRNA(gly) + 19 tRNA(his) + 15 tRNA(ile) + 65 tRNA(leu) + 58 tRNA(lys) + 10 tRNA(met) + 28 tRNA(phe) + 32 tRNA(pro) + 41 tRNA(ser) + 30 tRNA(thr) + 8 tRNA(trp) + 26 tRNA(tyr) + 48 tRNA(val)  (cytosol)
   Genes: TFRC

15. MAR05165
   951 ATP + 18 glycyl-tRNA(gly) + 952 H2O + 39 L-alanyl-tRNA(ala) + 34 L-arginyl-tRNA(arg) + L-asparaginyl-tRNA(asn) + 11 L-aspartyl-tRNA(asp) + 2 L-cysteinyl-tRNA(cys) + 32 L-glutaminyl-tRNA(gln) + 40 L-glutamyl-tRNA(glu) + 2 L-histidyl-tRNA(his) + 2 L-isoleucyl-tRNA(ile) + 41 L-leucyl-tRNA(leu) + 13 L-lysyl-tRNA(lys) + 8 L-methionyl-tRNA(met) + 4 L-phenylalanyl-tRNA(phe) + 8 L-prolyl-tRNA(pro) + 14 L-seryl-tRNA(ser) + 12 L-threonyl-tRNA(thr) + 8 L-tryptophanyl-tRNA(trp) + 4 L-tyrosyl-tRNA(tyr) + 24 L-valyl-tRNA(val) => 951 ADP + apoE + 1264 H+ + 951 Pi + 39 tRNA(ala) + 34 tRNA(arg) + tRNA(asn) + 11 tRNA(asp) + 2 tRNA(cys) + 32 tRNA(gln) + 40 tRNA(glu) + 18 tRNA(gly) + 2 tRNA(his) + 2 tRNA(ile) + 41 tRNA(leu) + 13 tRNA(lys) + 8 tRNA(met) + 4 tRNA(phe) + 8 tRNA(pro) + 14 tRNA(ser) + 12 tRNA(thr) + 8 tRNA(trp) + 4 tRNA(tyr) + 24 tRNA(val)  (cytosol)
   Genes: APOE Closed in the default model.

16. MAR05166, EC 3.4.24.19
   801 ATP + 11 glycyl-tRNA(gly) + 802 H2O + 23 L-alanyl-tRNA(ala) + 17 L-arginyl-tRNA(arg) + 5 L-asparaginyl-tRNA(asn) + 16 L-aspartyl-tRNA(asp) + 19 L-glutaminyl-tRNA(gln) + 30 L-glutamyl-tRNA(glu) + 6 L-histidyl-tRNA(his) + 41 L-leucyl-tRNA(leu) + 22 L-lysyl-tRNA(lys) + 4 L-methionyl-tRNA(met) + 8 L-phenylalanyl-tRNA(phe) + 10 L-prolyl-tRNA(pro) + 16 L-seryl-tRNA(ser) + 12 L-threonyl-tRNA(thr) + 5 L-tryptophanyl-tRNA(trp) + 7 L-tyrosyl-tRNA(tyr) + 15 L-valyl-tRNA(val) => 801 ADP + apoA1 + 1061 H+ + 801 Pi + 23 tRNA(ala) + 17 tRNA(arg) + 5 tRNA(asn) + 16 tRNA(asp) + 19 tRNA(gln) + 30 tRNA(glu) + 11 tRNA(gly) + 6 tRNA(his) + 41 tRNA(leu) + 22 tRNA(lys) + 4 tRNA(met) + 8 tRNA(phe) + 10 tRNA(pro) + 16 tRNA(ser) + 12 tRNA(thr) + 5 tRNA(trp) + 7 tRNA(tyr) + 15 tRNA(val)  (cytosol)
   Genes: BMP1 Closed in the default model.

17. MAR05167
   315 ATP + 5 glycyl-tRNA(gly) + 316 H2O + 8 L-alanyl-tRNA(ala) + 3 L-asparaginyl-tRNA(asn) + 7 L-aspartyl-tRNA(asp) + 5 L-cysteinyl-tRNA(cys) + 5 L-glutaminyl-tRNA(gln) + 10 L-glutamyl-tRNA(glu) + L-histidyl-tRNA(his) + 4 L-isoleucyl-tRNA(ile) + 6 L-leucyl-tRNA(leu) + 12 L-lysyl-tRNA(lys) + 3 L-methionyl-tRNA(met) + 9 L-phenylalanyl-tRNA(phe) + 3 L-prolyl-tRNA(pro) + 7 L-seryl-tRNA(ser) + 4 L-threonyl-tRNA(thr) + L-tryptophanyl-tRNA(trp) + L-tyrosyl-tRNA(tyr) + 11 L-valyl-tRNA(val) => 315 ADP + 415 H+ + 315 Pi + thioredoxin + 8 tRNA(ala) + 3 tRNA(asn) + 7 tRNA(asp) + 5 tRNA(cys) + 5 tRNA(gln) + 10 tRNA(glu) + 5 tRNA(gly) + tRNA(his) + 4 tRNA(ile) + 6 tRNA(leu) + 12 tRNA(lys) + 3 tRNA(met) + 9 tRNA(phe) + 3 tRNA(pro) + 7 tRNA(ser) + 4 tRNA(thr) + tRNA(trp) + tRNA(tyr) + 11 tRNA(val)  (cytosol)
   Evidence: PMID 14702039, 15164053, 16097034, 1874447, 1998498, 2176490, 2785919, 3170595 Closed in the default model.

18. MAR05168
   498 ATP + 10 glycyl-tRNA(gly) + 499 H2O + 11 L-alanyl-tRNA(ala) + 9 L-arginyl-tRNA(arg) + 4 L-asparaginyl-tRNA(asn) + 12 L-aspartyl-tRNA(asp) + 3 L-cysteinyl-tRNA(cys) + 10 L-glutaminyl-tRNA(gln) + 6 L-glutamyl-tRNA(glu) + 3 L-histidyl-tRNA(his) + 9 L-isoleucyl-tRNA(ile) + 15 L-leucyl-tRNA(leu) + 11 L-lysyl-tRNA(lys) + 4 L-methionyl-tRNA(met) + 6 L-phenylalanyl-tRNA(phe) + 12 L-prolyl-tRNA(pro) + 8 L-seryl-tRNA(ser) + 12 L-threonyl-tRNA(thr) + 2 L-tryptophanyl-tRNA(trp) + 2 L-tyrosyl-tRNA(tyr) + 17 L-valyl-tRNA(val) => 498 ADP + 666 H+ + mitothioredoxin + 498 Pi + 11 tRNA(ala) + 9 tRNA(arg) + 4 tRNA(asn) + 12 tRNA(asp) + 3 tRNA(cys) + 10 tRNA(gln) + 6 tRNA(glu) + 10 tRNA(gly) + 3 tRNA(his) + 9 tRNA(ile) + 15 tRNA(leu) + 11 tRNA(lys) + 4 tRNA(met) + 6 tRNA(phe) + 12 tRNA(pro) + 8 tRNA(ser) + 12 tRNA(thr) + 2 tRNA(trp) + 2 tRNA(tyr) + 17 tRNA(val)  (cytosol)
   Evidence: PMID 10591208, 12032145, 12080052, 15461802, 15489334, 16195549 Closed in the default model.

19. MAR05169
   855 ATP + 21 glycyl-tRNA(gly) + 856 H2O + 21 L-alanyl-tRNA(ala) + 20 L-arginyl-tRNA(arg) + 11 L-asparaginyl-tRNA(asn) + 10 L-aspartyl-tRNA(asp) + 5 L-cysteinyl-tRNA(cys) + 17 L-glutaminyl-tRNA(gln) + 22 L-glutamyl-tRNA(glu) + 6 L-histidyl-tRNA(his) + 10 L-isoleucyl-tRNA(ile) + 31 L-leucyl-tRNA(leu) + 19 L-lysyl-tRNA(lys) + 12 L-methionyl-tRNA(met) + 6 L-phenylalanyl-tRNA(phe) + 12 L-prolyl-tRNA(pro) + 20 L-seryl-tRNA(ser) + 12 L-threonyl-tRNA(thr) + 5 L-tryptophanyl-tRNA(trp) + 4 L-tyrosyl-tRNA(tyr) + 21 L-valyl-tRNA(val) => 855 ADP + 1147 H+ + 855 Pi + STAR + 21 tRNA(ala) + 20 tRNA(arg) + 11 tRNA(asn) + 10 tRNA(asp) + 5 tRNA(cys) + 17 tRNA(gln) + 22 tRNA(glu) + 21 tRNA(gly) + 6 tRNA(his) + 10 tRNA(ile) + 31 tRNA(leu) + 19 tRNA(lys) + 12 tRNA(met) + 6 tRNA(phe) + 12 tRNA(pro) + 20 tRNA(ser) + 12 tRNA(thr) + 5 tRNA(trp) + 4 tRNA(tyr) + 21 tRNA(val)  (cytosol) Closed in the default model.

20. MAR05170
   579 ATP + 13 glycyl-tRNA(gly) + 580 H2O + 10 L-alanyl-tRNA(ala) + 4 L-arginyl-tRNA(arg) + 3 L-asparaginyl-tRNA(asn) + 9 L-aspartyl-tRNA(asp) + 8 L-cysteinyl-tRNA(cys) + 4 L-glutaminyl-tRNA(gln) + 11 L-glutamyl-tRNA(glu) + 3 L-histidyl-tRNA(his) + 12 L-isoleucyl-tRNA(ile) + 28 L-leucyl-tRNA(leu) + 11 L-lysyl-tRNA(lys) + 4 L-methionyl-tRNA(met) + 5 L-phenylalanyl-tRNA(phe) + 19 L-prolyl-tRNA(pro) + 20 L-seryl-tRNA(ser) + 10 L-threonyl-tRNA(thr) + 3 L-tryptophanyl-tRNA(trp) + 4 L-tyrosyl-tRNA(tyr) + 12 L-valyl-tRNA(val) => 579 ADP + GM2A + 767 H+ + 579 Pi + 10 tRNA(ala) + 4 tRNA(arg) + 3 tRNA(asn) + 9 tRNA(asp) + 8 tRNA(cys) + 4 tRNA(gln) + 11 tRNA(glu) + 13 tRNA(gly) + 3 tRNA(his) + 12 tRNA(ile) + 28 tRNA(leu) + 11 tRNA(lys) + 4 tRNA(met) + 5 tRNA(phe) + 19 tRNA(pro) + 20 tRNA(ser) + 10 tRNA(thr) + 3 tRNA(trp) + 4 tRNA(tyr) + 12 tRNA(val)  (cytosol) Closed in the default model.

21. MAR05171
   975 ATP + 28 glycyl-tRNA(gly) + 976 H2O + 38 L-alanyl-tRNA(ala) + 23 L-arginyl-tRNA(arg) + 5 L-asparaginyl-tRNA(asn) + 14 L-aspartyl-tRNA(asp) + 6 L-cysteinyl-tRNA(cys) + 7 L-glutaminyl-tRNA(gln) + 15 L-glutamyl-tRNA(glu) + 10 L-histidyl-tRNA(his) + 6 L-isoleucyl-tRNA(ile) + 37 L-leucyl-tRNA(leu) + 14 L-lysyl-tRNA(lys) + 14 L-methionyl-tRNA(met) + 10 L-phenylalanyl-tRNA(phe) + 26 L-prolyl-tRNA(pro) + 25 L-seryl-tRNA(ser) + 10 L-threonyl-tRNA(thr) + 3 L-tryptophanyl-tRNA(trp) + 14 L-tyrosyl-tRNA(tyr) + 20 L-valyl-tRNA(val) => 975 ADP + apocytochrome-C + 1308 H+ + 975 Pi + 38 tRNA(ala) + 23 tRNA(arg) + 5 tRNA(asn) + 14 tRNA(asp) + 6 tRNA(cys) + 7 tRNA(gln) + 15 tRNA(glu) + 28 tRNA(gly) + 10 tRNA(his) + 6 tRNA(ile) + 37 tRNA(leu) + 14 tRNA(lys) + 14 tRNA(met) + 10 tRNA(phe) + 26 tRNA(pro) + 25 tRNA(ser) + 10 tRNA(thr) + 3 tRNA(trp) + 14 tRNA(tyr) + 20 tRNA(val)  (cytosol) Closed in the default model.

22. MAR05172
   1050 ATP + 18 glycyl-tRNA(gly) + 1051 H2O + 22 L-alanyl-tRNA(ala) + 12 L-arginyl-tRNA(arg) + 12 L-asparaginyl-tRNA(asn) + 26 L-aspartyl-tRNA(asp) + 6 L-cysteinyl-tRNA(cys) + 14 L-glutaminyl-tRNA(gln) + 15 L-glutamyl-tRNA(glu) + 9 L-histidyl-tRNA(his) + 12 L-isoleucyl-tRNA(ile) + 39 L-leucyl-tRNA(leu) + 18 L-lysyl-tRNA(lys) + 8 L-methionyl-tRNA(met) + 20 L-phenylalanyl-tRNA(phe) + 15 L-prolyl-tRNA(pro) + 31 L-seryl-tRNA(ser) + 25 L-threonyl-tRNA(thr) + 7 L-tryptophanyl-tRNA(trp) + 13 L-tyrosyl-tRNA(tyr) + 28 L-valyl-tRNA(val) => 1050 ADP + glycogenin + 1389 H+ + 1050 Pi + 22 tRNA(ala) + 12 tRNA(arg) + 12 tRNA(asn) + 26 tRNA(asp) + 6 tRNA(cys) + 14 tRNA(gln) + 15 tRNA(glu) + 18 tRNA(gly) + 9 tRNA(his) + 12 tRNA(ile) + 39 tRNA(leu) + 18 tRNA(lys) + 8 tRNA(met) + 20 tRNA(phe) + 15 tRNA(pro) + 31 tRNA(ser) + 25 tRNA(thr) + 7 tRNA(trp) + 13 tRNA(tyr) + 28 tRNA(val)  (cytosol)
   Evidence: PMID 10395894, 10721716, 15489334, 8602861, 8661012 Closed in the default model.

23. MAR05174
   1425 ATP + 32 glycyl-tRNA(gly) + 1426 H2O + 34 L-alanyl-tRNA(ala) + 22 L-arginyl-tRNA(arg) + 20 L-asparaginyl-tRNA(asn) + 22 L-aspartyl-tRNA(asp) + 10 L-cysteinyl-tRNA(cys) + 13 L-glutaminyl-tRNA(gln) + 31 L-glutamyl-tRNA(glu) + 16 L-histidyl-tRNA(his) + 25 L-isoleucyl-tRNA(ile) + 38 L-leucyl-tRNA(leu) + 35 L-lysyl-tRNA(lys) + 7 L-methionyl-tRNA(met) + 21 L-phenylalanyl-tRNA(phe) + 20 L-prolyl-tRNA(pro) + 43 L-seryl-tRNA(ser) + 25 L-threonyl-tRNA(thr) + 9 L-tryptophanyl-tRNA(trp) + 17 L-tyrosyl-tRNA(tyr) + 35 L-valyl-tRNA(val) => 1425 ADP + 1904 H+ + LPL + 1425 Pi + 34 tRNA(ala) + 22 tRNA(arg) + 20 tRNA(asn) + 22 tRNA(asp) + 10 tRNA(cys) + 13 tRNA(gln) + 31 tRNA(glu) + 32 tRNA(gly) + 16 tRNA(his) + 25 tRNA(ile) + 38 tRNA(leu) + 35 tRNA(lys) + 7 tRNA(met) + 21 tRNA(phe) + 20 tRNA(pro) + 43 tRNA(ser) + 25 tRNA(thr) + 9 tRNA(trp) + 17 tRNA(tyr) + 35 tRNA(val)  (cytosol) Closed in the default model.

24. PROTEIN_BS (MAR13078)
   0.6 alanine + 0.377 arginine + 0.2881 asparagine + 0.359 aspartate + 0.145 cysteine + 0.386 glutamate + 0.322 glutamine + 0.538 glycine + 0.143 histidine + 0.324 isoleucine + 0.564 leucine + 0.57 lysine + 0.138 methionine + 0.219 phenylalanine + 0.313 proline + 0.43 serine + 0.386 threonine + 0.044 tryptophan + 0.182 tyrosine + 0.416 valine => [protein]  (cytosol) Closed in the default model.

Genes: ALB, SERPINA3, SERPINA1, APOB, APOC1, APOC2, APOC3, FGA, PLG, F2, TFRC, APOE, BMP1